Purine catabolism in Salmonella enterica subsp enterica serovar Enteritidis str 596866 22
Subsystem of AGORA2 Salmonella enterica subsp enterica serovar Enteritidis str 596866 22, a genome-scale metabolic model of Salmonella enterica subsp enterica serovar Enteritidis str 596866 22, version 2.01. It holds 13 reactions and 12 genes.

- 5-amino-1-(5-phospho-D-ribosyl)imidazole-4-carboxylate + H+ -> 5-amino-1-(5-phospho-D-ribosyl)imidazole + CO2 in the cytosol. 5aizc decarboxylase (EC 4.1.1.21), encoded by (SEEE6622_RS35405 and SEEE6622_RS35410) or SEEE6622_RS35410 or SEEE6622_RS35405.
- Adenosine + H2O + H+ -> Inosine + Ammonium in the cytosol. Adenosine Deaminase (EC 3.5.4.4), encoded by SEEE6622_RS45865.
- Inosine + phosphate <-> Hypoxanthine + alpha-D-Ribose 1-phosphate in the cytosol. Purine-Nucleoside Phosphorylase (Inosine) (EC 2.4.2.1, 2.4.2.15), encoded by SEEE6622_RS27160 or SEEE6622_RS37440.
- Deoxyinosine + phosphate <-> 2-Deoxy-D-ribose 1-phosphate + Hypoxanthine in the cytosol. Purine-Nucleoside Phosphorylase (Deoxyinosine) (EC 2.4.2.1, 2.4.2.4), encoded by SEEE6622_RS27160 or SEEE6622_RS37440.
- 2-deoxyadenosine + phosphate <-> 2-Deoxy-D-ribose 1-phosphate + Adenine in the cytosol. Purine-Nucleoside Phosphorylase (Deoxyadenosine) (EC 2.4.2.1), encoded by SEEE6622_RS27160 or SEEE6622_RS37440.
- Deoxyguanosine + phosphate <-> 2-Deoxy-D-ribose 1-phosphate + Guanine in the cytosol. Purine-Nucleoside Phosphorylase (Deoxyguanosine) (EC 2.4.2.1, 2.4.2.4), encoded by SEEE6622_RS27160 or SEEE6622_RS37440.
- Guanosine + phosphate <-> Guanine + alpha-D-Ribose 1-phosphate in the cytosol. Purine-Nucleoside Phosphorylase (Guanosine) (EC 2.4.2.1, 2.4.2.15), encoded by SEEE6622_RS27160 or SEEE6622_RS37440.
- Adenosine + H2O -> Adenine + D-ribose in the cytosol. adenosine hydrolase (EC 3.2.2.8), encoded by SEEE6622_RS26780.
- Allantoin + H2O -> allantoate + H+ in the cytosol. allantoinase (EC 3.5.2.5), encoded by SEEE6622_RS35460.
- H2O + IMP -> Inosine + phosphate in the cytosol. 5-Nucleotidase (IMP) (EC 3.1.3.5, 3.1.3.99), encoded by SEEE6622_RS26880 or SEEE6622_RS24945.
- NAD+ + (-)-Ureidoglycolate -> H+ + NADH + Oxalureate in the cytosol. ureidoglycolate dehydrogenase (EC 1.1.1.154), encoded by SEEE6622_RS35435.
- NADP+ + (-)-Ureidoglycolate <-> H+ + NADPH + Oxalureate in the cytosol. (S)-urdglyc[c]:nad[c]P+ oxidoreductase (EC 1.1.1.154), encoded by SEEE6622_RS35435.
- 5-Phospho-alpha-D-ribose 1-diphosphate + Xanthine -> Diphosphate + Xanthosine 5-phosphate in the cytosol. xanthine phosphoribosyltransferase (EC 2.4.2.22, 2.4.2.8), encoded by SEEE6622_RS36835 or SEEE6622_RS26225.

Genes: SEEE6622_RS35405, SEEE6622_RS35410, SEEE6622_RS45865, SEEE6622_RS26780, SEEE6622_RS35460, SEEE6622_RS26880, SEEE6622_RS24945, SEEE6622_RS27160, SEEE6622_RS37440, SEEE6622_RS35435, SEEE6622_RS36835, SEEE6622_RS26225